Beta-alanine metabolism in Staphylococcus aureus subsp aureus H29
Subsystem of AGORA2 Staphylococcus aureus subsp aureus H29, a genome-scale metabolic model of Staphylococcus aureus subsp aureus H29, version 2.01. It holds 4 reactions and 3 genes.

1. Aminobutyraldehyde Dehydrogenase, EC 1.2.1.-, 1.2.1.19, 1.2.1.3
   4-Aminobutanal + H2O + NAD+ -> 4-Aminobutanoate + 2 H+ + NADH  (cytosol)
   Genes: D835_RS0102150 or D835_RS0101410

2. 4-Aminobutyraldehyde:nad[c]+ oxidoreductase, EC 1.2.1.3
   4-Aminobutanal + H2O + NADP+ <-> 4-Aminobutanoate + 2 H+ + NADPH  (cytosol)
   Genes: D835_RS0101410 or D835_RS0102150

3. Aspartate 1-Decarboxylase, EC 4.1.1.11, 4.1.1.15
   L-aspartate + H+ -> beta-alanine + CO2  (cytosol)
   Genes: 1258575.3.1299.peg

4. Beta-Aminopropion Aldehyde:NAD+ Oxidoreductase
   beta-Aminopropion aldehyde + H2O + NAD+ -> beta-alanine + 2 H+ + NADH  (cytosol)
   Genes: D835_RS0101410 or D835_RS0102150